One subsystem of SRR9222308.asm1 (Gibbons-Lab/2021_microbiome_course_data), a genome-scale metabolic model of an organism or community that the file does not name: 22 reactions and 1 gene.
The model file names no subsystems; reactions are grouped by the subsystem or pathway that their identifiers have in BiGG, VMH, KEGG or MetaCyc, so a group may be only a fragment of its pathway.

1. 3 Hydroxyacyl ACPCoA Transacylase
   (R)-3-Hydroxyoctanoyl-[acyl-carrier protein] + CoA <=> Acyl carrier protein + (R)-Hydroxyoctanoyl-CoA  (cytosol)

2. 3 hydroxyacyl Coa dehydratase   3R  3 hydroxyoctanoyl CoA
   (R)-Hydroxyoctanoyl-CoA <=> H2O + Trans-Oct-2-enoyl-CoA  (cytosol)

3. 3R  3 Hydroxyacyl CoANADP oxidoreductase, EC 1.1.1.36
   3-Oxooctanoyl-CoA + H+ + NADPH <=> (R)-Hydroxyoctanoyl-CoA + NADP+  (cytosol)
   Genes: k79_117_44

4. 3R  3 Hydroxyacyl CoANADP oxidoreductase, EC 1.1.1.36
   3-Oxodecanoyl-CoA + H+ + NADPH <=> (R)-Hydroxydecanoyl-CoA + NADP+  (cytosol)
   Genes: k79_117_44

5. R  Hydroxyacyl CoANADP oxidoreductase
   3-Oxododecanoyl-CoA + H+ + NADPH <=> (R)-3-Hydroxydodecanoyl-CoA + NADP+  (cytosol)
   Genes: k79_117_44

6. R  Hydroxyacyl CoANADP oxidoreductase
   3 oxo 5Z dodedecenyl CoA + H+ + NADPH <=> (R)-Hydroxydodecanoyl-5-en-CoA + NADP+  (cytosol)
   Genes: k79_117_44

7. R  Hydroxyacyl CoANADP oxidoreductase
   3 oxo 6Z dodedecenyl CoA + H+ + NADPH <=> 3 hydroxy 6Z dodedecenyl CoA + NADP+  (cytosol)
   Genes: k79_117_44

8. 3R  3 Hydroxyacyl CoANADP oxidoreductase, EC 1.1.1.36
   3-Oxotetradecanoyl-CoA + H+ + NADPH <=> (R)-3-hydroxytetradecanoyl-coa + NADP+  (cytosol)
   Genes: k79_117_44

9. R  Hydroxyacyl CoANADP oxidoreductase
   3 oxo 5Z tetradecenyl CoA + H+ + NADPH <=> 3 hydroxy 5Z tetradecenyl CoA + NADP+  (cytosol)
   Genes: k79_117_44

10. R  Hydroxyacyl CoANADP oxidoreductase
   3 oxo 7Z tetradecenyl CoA + H+ + NADPH <=> (R)-3-hydroxy-cis-myristol-7-eoyl-CoA + NADP+  (cytosol)
   Genes: k79_117_44

11. R  Hydroxyacyl CoANADP oxidoreductase
   3 oxo 5Z 8Z tetradec dienyl CoA + H+ + NADPH <=> 3 hydroxy 5Z 8Z tetradecedienyl CoA + NADP+  (cytosol)
   Genes: k79_117_44

12. 3R  3 Hydroxyacyl CoANADP oxidoreductase, EC 1.1.1.36
   3-Oxohexanoyl-CoA + H+ + NADPH <=> (R)-Hydroxyhexanoyl-CoA + NADP+  (cytosol)
   Genes: k79_117_44

13. 3R  3 Hydroxyacyl CoANADP oxidoreductase
   3 oxoheptanoyl CoA + H+ + NADPH <=> 3 Hydroxyheptanoyl CoA + NADP+  (cytosol)
   Genes: k79_117_44

14. 3R  3 Hydroxyacyl CoANADP oxidoreductase
   3 Oxononanoyl CoA + H+ + NADPH <=> 3 Hydroxynonanoyl CoA + NADP+  (cytosol)
   Genes: k79_117_44

15. R  Hydroxyacyl CoANADP oxidoreductase
   3 Oxophenyldecanoyl CoA + H+ + NADPH <=> 3 Hydroxyphenyldecanoyl CoA + NADP+  (cytosol)
   Genes: k79_117_44

16. R  Hydroxyacyl CoANADP oxidoreductase
   3 Oxophenylbutanoyl CoA + H+ + NADPH <=> 3 Hydroxyphenylbutanoyl CoA + NADP+  (cytosol)
   Genes: k79_117_44

17. R  Hydroxyacyl CoANADP oxidoreductase
   3 Oxophenylpentanoyl CoA + H+ + NADPH <=> 3 Hydroxyphenylpentanoyl CoA + NADP+  (cytosol)
   Genes: k79_117_44

18. R  Hydroxyacyl CoANADP oxidoreductase
   3 Oxophenylhexanoyl CoA + H+ + NADPH <=> 3 Hydroxyphenylhexanoyl CoA + NADP+  (cytosol)
   Genes: k79_117_44

19. R  Hydroxyacyl CoANADP oxidoreductase
   3 Oxophenylheptanoyl CoA + H+ + NADPH <=> 3 Hydroxyphenylheptanoyl CoA + NADP+  (cytosol)
   Genes: k79_117_44

20. R  Hydroxyacyl CoANADP oxidoreductase
   3 Oxophenyloctanoyl CoA + H+ + NADPH <=> 3 Hydroxyphenyloctanoyl CoA + NADP+  (cytosol)
   Genes: k79_117_44

21. R  Hydroxyacyl CoANADP oxidoreductase
   3 Oxophenylnonanoyl CoA + H+ + NADPH <=> 3 Hydroxyphenylnonanoyl CoA + NADP+  (cytosol)
   Genes: k79_117_44

22. R  Hydroxyacyl CoANADP oxidoreductase
   3 Oxo 6 acetylthiohexanoyl CoA + H+ + NADPH <=> 3 Hydroxy 6 acetylthiohexanoyl CoA + NADP+  (cytosol)
   Genes: k79_117_44

Subsystem: PHAs Metabolism